Glyoxylate and dicarboxylate metabolism in Enterococcus faecium E1634
Subsystem of AGORA2 Enterococcus faecium E1634, a genome-scale metabolic model of Enterococcus faecium E1634, version 2.01. It holds 3 reactions and 2 genes.

reaction | equation | compartment | EC | gene rule | PMID
lacaldehyde reductase (S-propane-1,2-diol forming) | H+ + (S)-lactaldehyde + NADH <=> (S)-propane-1,2-diol + NAD+ | cytosol | 1.1.1.77 | OIW_RS10800 | -
tartronate semialdehyde reductase irreversible | 2-Hydroxy-3-oxopropanoate + H+ + NADH => D-glycerate + NAD+ | cytosol | - | OIW_RS17650 | -
tartronate semialdehyde reductase, NADP | 2-Hydroxy-3-oxopropanoate + H+ + NADPH <=> D-glycerate + NADP+ | cytosol | 1.1.1.60 | OIW_RS17650 | -

Genes: OIW_RS10800, OIW_RS17650